Photorhabdus luminescens subsp. laumondii TTO1 SEED model (ModelSEED/ProjectNotebooks): NAD and NADP cofactor biosynthesis global
Organism: Photorhabdus laumondii subsp. laumondii TTO1
13 reactions and 11 genes.

- H2O + ADPribose -> AMP + ribose-5-phosphate in the cytosol. ADPribose ribophosphohydrolase (EC 3.6.1.13), encoded by peg.3776.
- H2O + Nicotinamide -> NH3 + Niacin in the cytosol. Nicotinamide amidohydrolase (EC 3.5.1.19), encoded by peg.2415.
- PPi + Nicotinate ribonucleotide <-> H+ + PRPP + Niacin in the cytosol. Nicotinate D-ribonucleotide:pyrophosphate phosphoribosyltransferase (EC 2.4.2.11), encoded by peg.1657.
- 2 H+ + PRPP + Quinolinate -> CO2 + PPi + Nicotinate ribonucleotide in the cytosol. Nicotinate-nucleotide:pyrophosphate phosphoribosyltransferase (EC 2.4.2.19), encoded by peg.3469.
- ATP + Nicotinate ribonucleotide <-> PPi + Deamido-NAD in the cytosol. ATP:nicotinamide-nucleotide adenylyltransferase (EC 2.7.7.1), encoded by peg.1235.
- ATP + NH3 + Deamido-NAD -> NAD + PPi + AMP in the cytosol. Deamino-NAD+:ammonia ligase (AMP-forming) (EC 6.3.1.5), encoded by peg.3156.
- H2O + ATP + L-Glutamine + Deamido-NAD -> NAD + PPi + AMP + L-Glutamate in the cytosol. Deamido-NAD+:L-glutamine amido-ligase (AMP-forming) (EC 6.3.5.1), encoded by peg.3156.
- ATP + N-Ribosylnicotinamide <-> ADP + Nicotinamide ribonucleotide in the cytosol. ATP:N-ribosylnicotinamide 5'-phosphotransferase (EC 2.7.1.22), encoded by peg.527.
- ATP + Nicotinamide ribonucleotide <-> NAD + PPi in the cytosol. ATP:nicotinamide-nucleotide adenylyltransferase (EC 2.7.7.1), encoded by (peg.1235) or (peg.527).
- O2 + L-Aspartate -> H2O2 + H+ + Iminoaspartate in the cytosol. L-aspartate oxidase (EC 1.4.3.16), encoded by peg.3191.
- Glycerone-phosphate + Iminoaspartate -> 2 H2O + Phosphate + H+ + Quinolinate in the cytosol. quinolinate synthase (EC 2.5.1.72), encoded by peg.1388.
- ATP + NAD <-> NADP + ADP in the cytosol. ATP:NAD+ 2'-phosphotransferase (EC 2.7.1.23), encoded by peg.3215.
- O2 + L-Tryptophan -> N-Formylkynurenine in the cytosol. L-tryptophan:oxygen 2,3-oxidoreductase (decyclizing) (EC 1.13.11.11), encoded by peg.1356.

Genes: peg.3776, peg.1388, peg.1235, peg.527, peg.2415, peg.1657, peg.3469, peg.3156, peg.3191, peg.3215, peg.1356